BO (cumbof/muODE): L-glutamate degradation II
Organism: an organism or community that the file does not name
8 reactions and 5 genes.

reaction | equation | compartment | EC | gene rule | PMID
L-Aspartate:2-oxoglutarate aminotransferase | 2-Oxoglutarate + L-Aspartate <-> L-Glutamate + Oxaloacetate | cytosol | 2.6.1.1, 2.6.1.57, 2.6.1.27 | CP012938_1_2358 or CP012938_1_3763 or CP012938_1_896 | -
L-Phenylalanine:2-oxoglutarate aminotransferase | 2-Oxoglutarate + L-Phenylalanine <-> L-Glutamate + Phenylpyruvate | cytosol | 2.6.1.1, 2.6.1.57, 2.6.1.27 | CP012938_1_2358 or CP012938_1_3763 or CP012938_1_896 | -
L-Tyrosine:2-oxoglutarate aminotransferase | 2-Oxoglutarate + L-Tyrosine <-> L-Glutamate + p-hydroxyphenylpyruvate | cytosol | 2.6.1.1, 2.6.1.57, 2.6.1.27 | CP012938_1_2358 or CP012938_1_3763 or CP012938_1_896 | -
L-Cysteine:2-oxoglutarate aminotransferase | 2-Oxoglutarate + L-Cysteine <-> L-Glutamate + Mercaptopyruvate | cytosol | 2.6.1.1, 2.6.1.57, 2.6.1.27 | CP012938_1_2358 or CP012938_1_3763 or CP012938_1_896 | -
L-Cysteate:2-oxoglutarate aminotransferase | 2-Oxoglutarate + L-Cysteate <-> L-Glutamate + 3-Sulfopyruvate | cytosol | 2.6.1.1, 2.6.1.57, 2.6.1.27 | CP012938_1_2358 or CP012938_1_3763 or CP012938_1_896 | -
3-Sulfino-L-alanine:2-oxoglutarate aminotransferase | 2-Oxoglutarate + 3-Sulfinoalanine <-> L-Glutamate + 3-Sulfinopyruvate | cytosol | 2.6.1.1, 2.6.1.57, 2.6.1.27 | CP012938_1_2358 or CP012938_1_3763 or CP012938_1_896 | -
L-erythro-4-Hydroxyglutamate:2-oxoglutarate aminotransferase | 2-Oxoglutarate + (2S,4R)-2-amino-4-hydroxypentanedioate <-> L-Glutamate + (2R)-2-hydroxy-4-oxopentanedioate | cytosol | 2.6.1.1, 2.6.1.57, 2.6.1.27 | CP012938_1_2358 or CP012938_1_3763 or CP012938_1_896 | -
L-Aspartate ammonia-lyase | L-Aspartate -> NH3 + Fumarate | cytosol | 4.3.1.1 | CP012938_1_1389 or CP012938_1_2768 | -

Genes: CP012938_1_2358, CP012938_1_3763, CP012938_1_896, CP012938_1_1389, CP012938_1_2768